Lactobacillus brevis subsp gravesensis ATCC 27305 (princebaban11-AxcGod/Cognibiota_Insilico), a genome-scale metabolic model of Levilactobacillus brevis: subsystems with one or two reactions
The model file names no subsystems; reactions are grouped by the subsystem or pathway that their identifiers have in BiGG, VMH, KEGG or MetaCyc, so a group may be only a fragment of its pathway.

Tyrosine metabolism
- L-dopa + Proton => Carbon dioxide + Dopamine in the cytosol. 3-Hydroxy-L-Tyrosine Carboxy-Lyase (EC 4.1.1.28), encoded by 525310.3.1337.peg.
- Proton + L-tyrosine => Carbon dioxide + Tyramine in the cytosol. L-Tyrosine Carboxy-Lyase (EC 4.1.1.25, 4.1.1.28), encoded by 525310.3.1337.peg.

Selenoamino acid metabolism
- Adenylylselenate + ATP-energy => 3-Phosphoadenylylselenate + ADP + Proton in the cytosol. Adenylyl-Selenate Kinase (EC 2.7.1.25), encoded by 525310.3.peg.1226.
- Water + Selenomethionine <=> 2-Oxobutanoate + Methaneselenol + Ammonium in the cytosol. Cystathionine Gamma-Lyase, encoded by 525310.3.1280.peg or 525310.3.196.peg or 525310.3.7.peg.

Glyoxylate Metabolism
- Glyoxylate + Proton + Nicotinamide adenine dinucleotide phosphate - reduced => Glycolate + Nicotinamide adenine dinucleotide phosphate in the cytosol. Glycolate Dehydrogenase (NADP) (EC 1.1.1.79), encoded by 525310.3.peg.1301.
- Glyoxylate + Proton + Nicotinamide adenine dinucleotide - reduced => Glycolate + Nicotinamide adenine dinucleotide in the cytosol. Glycolate dehydrogenase (NAD) (EC 1.1.1.26, 1.1.1.29, 1.1.1.79), encoded by 525310.3.peg.1301.

Nucleotides
- ATP-energy + Proton + Sulfate => 5-adenylyl sulfate(2-) + Diphosphate in the cytosol. Sulfate Adenylyltransferase (EC 2.7.7.4), encoded by 525310.3.1226_9.peg or 525310.3.1227_10.peg.

Bile acid synthesis
- Cholate + Water + Nicotinamide adenine dinucleotide phosphate => Deoxycholic acid + Proton + Nicotinamide adenine dinucleotide phosphate - reduced + O2 in the cytosol. RE2112, no gene assigned.

Pyrimidine metabolism
- ITP(3-) + Uridine => Proton + IDP(3-) + UMP in the cytosol. Urik3 (EC 2.7.1.48), encoded by 525310.3.peg.2384.

Porphyrin and chlorophyll metabolism
- ATP-energy + Cob(I)yrinate a,c diamide + Proton => Adenosyl cobyrinate diamide + Triphosphate(5-) in the cytosol. Cob(I)yrinic acid a,c-diamide adenosyltransferase (EC 2.5.1.17), encoded by 525310.3.1058_31.peg.
- 4 Fe2+ + 4 Proton + O2 => 4 Fe3+ + 2 Water in the cytosol. Ferroxidase (EC 1.16.3.1), encoded by 525310.3.peg.1254 or 525310.3.peg.219.

Purine synthesis
- ATP-energy + Glycine + 5-Phospho-beta-D-ribosylamine => ADP + N1-(5-Phospho-D-ribosyl)glycinamide + Proton + Hydrogenphosphate in the cytosol. Phosphoribosylglycinamide synthetase, encoded by 525310.3.230.peg.
- 10-Formyltetrahydrofolate + N1-(5-Phospho-D-ribosyl)glycinamide => N2-Formyl-N1-(5-phospho-D-ribosyl)glycinamide + Proton + 5,6,7,8-Tetrahydrofolate in the cytosol. Phosphoribosylglycinamide formyltransferase, irreversible, encoded by 525310.3.228_3.peg.

Anaplerotic Reactions
- (S)-Malate + Nicotinamide adenine dinucleotide => Carbon dioxide + Nicotinamide adenine dinucleotide - reduced + Pyruvate in the cytosol. Malic enzyme (NAD) (EC 1.1.1.38, 1.1.1.39), encoded by 525310.3.peg.1078.
- Water + Diphosphate => Proton + 2 Hydrogenphosphate in the cytosol. Inorganic Diphosphatase (EC 3.6.1.1), encoded by 525310.3.peg.2312.

Central Metabolism
- ATP-energy + Hydrogenphosphate + Pyruvate => AMP + Proton + Phosphoenolpyruvate + Diphosphate in the cytosol. Pyruvate,phosphate dikinase. (EC 2.7.9.1), encoded by 525310.3.peg.1595.

Pentose and glucuronate interconversions
- L-arabinitol + Nicotinamide adenine dinucleotide phosphate <=> L-arabinose + Proton + Nicotinamide adenine dinucleotide phosphate - reduced in the cytosol. L-arabinitol:NADP oxidoreductase, encoded by 525310.3.peg.1245 or 525310.3.peg.1362 or 525310.3.peg.1425 or 525310.3.peg.277 or 525310.3.peg.320 or 525310.3.peg.432.
- L-Ribulose 5-phosphate <=> L-Xylulose 5-phosphate in the cytosol. L-ribulose-5-phosphate 3-epimerase, encoded by 525310.3.2339_38.peg.

Energy Production and Conversion
- Proton + Pyruvate + Thiamine diphosphate => Carbon dioxide + Hydroxy ethyl Thiamin diphosphate in the cytosol. Pyruvatethiamin diphosphate acetaldehydetransferase, encoded by 525310.3.peg.1466.

Pyruvate Met
- Acetyl phosphate + Water => Acetate + Proton + Hydrogenphosphate in the cytosol. Acylphosphatase (2) (EC 3.6.1.7), encoded by 525310.3.peg.2391.

Aminosugars metabolism
- N,N-diacetylchitobiose + Water <=> 2 N-acetyl-D-glucosamine in the cytosol. Hexosaminidase (EC 3.2.1.52), encoded by 525310.3.peg.1041.
- UDP-N-acetyl-alpha-D-glucosamine(2-) <=> UDP-N-acetyl-D-galactosamine(2-) in the cytosol. UDP-N-Acetylglucosamine 4-Epimerase (EC 5.1.3.2, 5.1.3.7), encoded by 525310.3.peg.2573.

Plant polysaccharide degradation
- Arabinotriose + 2 Water => 3 L-arabinose in the extracellular. Arabinotriose arabinosidase, encoded by (525310.3.peg.2294 and 525310.3.peg.2295) or (525310.3.peg.922 and 525310.3.peg.924).
- Water + Stachyose <=> D-Galactose + Raffinose in the cytosol. A-galactosidase (stachyose), encoded by 525310.3.peg.276 or (525310.3.peg.510 and 525310.3.peg.514).

Teichoic acid biosynthesis
- CTP + Glycerol 3-phosphate + Proton => CDP-glycerol + Diphosphate in the cytosol. Glycerol-3-phosphate cytidylyltransferase (EC 2.7.7.39), encoded by 525310.3.peg.1884.
- All-trans-Hexaprenyl diphosphate + Isopentenyl diphosphate => All-trans-Heptaprenyl diphosphate + Diphosphate in the cytosol. Trans-hexaprenyltranstransferase (EC 2.5.1.-), encoded by 525310.3.peg.2671.

One carbon pool by folate
- S-Aminomethyldihydrolipoylprotein + 5,6,7,8-Tetrahydrofolate => Dihydrolipolprotein + 5,10-Methylenetetrahydrofolate + Ammonium in the cytosol. Glycine cleavage complex (EC 2.1.2.10), encoded by 525310.3.peg.124 or 525310.3.peg.1458 or 525310.3.peg.2021 or 525310.3.peg.301.

Lipopolysaccharide biosynthesis
- Hydrogenphosphate + Sucrose <=> D-Fructose + D-Glucose 1-phosphate in the cytosol. Glucosyltransferase IV, reversible, encoded by 525310.3.peg.1681.
- D-Arabinose 5-phosphate + Water + Phosphoenolpyruvate <=> 3-Deoxy-D-manno-octulosonate 8-phosphate + Hydrogenphosphate in the cytosol. 3-deoxy-D-manno-octulosonic-acid 8-phosphate synthease, reversible, encoded by 525310.3.peg.1571.

Amino acids and related molecules
- 2-Oxoglutarate + L-Histidinol phosphate <=> L-glutamate + 3-(Imidazol-4-yl)-2-oxopropyl phosphate in the cytosol. Histidinol-phosphate aminotransferase (EC 2.6.1.9), encoded by 525310.3.1732_9.peg or 525310.3.2778_9.peg.
- 3-hydroxy-2-methylpropanoate + Nicotinamide adenine dinucleotide => 2-methyl-3-oxopropanoate + Proton + Nicotinamide adenine dinucleotide - reduced in the cytosol. 3 hydroxyisobutyrate dehydrogenase, encoded by 525310.3.peg.1113.

Gluconeogenesis
- S-Acetyldihydrolipoamide + Coenzyme A <=> Acetyl-CoA + Dihydrolipoamide in the cytosol. Pyruvate dehydrogenase (dihydrolipoamide) reversible (EC 2.3.1.12, 2.3.1.168), encoded by 525310.3.peg.2798.

Other Amino Acid Metabolism
- Acetamide + Water => Acetate + Ammonium in the cytosol. Amidase (EC 3.5.1.4), encoded by 525310.3.peg.474.

Aminobenzoate degradation
- Benzamide + Water => Benzoate + Ammonium in the cytosol. Acylamide aminohydrolase, encoded by 525310.3.peg.474.

Redox Metabolism
- 2 Proton [cytosol] + Menaquinol 8 [cytosol] + 0.5 O2 [cytosol] => 2 Proton [extracellular] + Water [cytosol] + Menaquinone 8 [cytosol]. Cytochrome oxidase bd (menaquinol-8: 2 protons), encoded by 525310.3.2665_17.peg or 525310.3.2666_19.peg.

Phenylalanine, tyrosine and tryptophan biosynthesis
- N-(5-Phospho-D-ribosyl)anthranilate <=> 1-(2-Carboxyphenylamino)-1-deoxy-D-ribulose 5-phosphate in the cytosol. Phosphoribosylanthranilate isomerase (EC 5.3.1.24), encoded by 525310.3.698_6.peg.
- Chorismate + Ammonium => Anthranilate + Proton + Water + Pyruvate in the cytosol. Anthranilate synthase 2 (EC 4.1.3.27), encoded by 525310.3.peg.1157 and 525310.3.peg.1158.

Ubiquinone Biosynthesis
- 2-Octaprenyl-6-methoxy-1,4-benzoquinone + S-Adenosyl-L-methionine => 2-Octaprenyl-3-methyl-6-methoxy-1,4-benzoquinone + S-Adenosyl-L-homocysteine + Proton in the cytosol. URFGTT (EC 2.1.1.163, 2.1.1.201), encoded by 525310.3.102_13.peg.

Respiration
- ADP [cytosol] + 4 Proton [extracellular] + Hydrogenphosphate [cytosol] => ATP-energy [cytosol] + 3 Proton [cytosol] + Water [cytosol]. ATP synthase (four protons for one ATP), encoded by 525310.3.peg.2008 and 525310.3.peg.2009 and 525310.3.peg.2010 and 525310.3.peg.2011 and 525310.3.peg.2012 and 525310.3.peg.2013 and 525310.3.peg.2014 and 525310.3.peg.2015.

Biotin metabolism
- Biotinyl-5-AMP + Diphosphate => ATP-energy + Biotin + Proton in the cytosol. Biotin-[acetyl-CoA-carboxylase] ligase, irreversible, encoded by 525310.3.peg.1865.
- Holocarboxylase (biotin covalent bound to Lys residue of apoC) + ATP-energy + Bicarbonate => ADP + Carboxybiotin-carboxyl-carrier protein + Proton + Hydrogenphosphate in the cytosol. Biotin-carboxyl-carrier-protein carbon-dioxide ligase ADP-forming, irreversible, encoded by 525310.3.peg.1859 and 525310.3.peg.1861 and 525310.3.peg.1865.

Folate biosynthesis
- Dihydroneopterin => 2-Amino-4-hydroxy-6-hydroxymethyl-7,8-dihydropteridine + Glycolaldehyde in the cytosol. Dihydroneopterin aldolase, encoded by 525310.3.2244_7.peg.
- 2-Amino-4-hydroxy-6-hydroxymethyl-7,8-dihydropteridine + 4-Aminobenzoate => Dihydropteroate + Water in the cytosol. Dihydropteroate synthase, encoded by 525310.3.peg.2247.

Heme synthesis
- Fe2+ + Protoporphyrin => 2 Proton + Protoheme in the cytosol. Ferrochelatase, Cytosol, encoded by 525310.3.peg.1247.

Terpenoid backbone biosynthesis
- 2-trans,6-trans,10-trans-geranylgeranyl diphosphate(3-) + Isopentenyl diphosphate => All-trans-Pentaprenyl diphosphate + Diphosphate in the cytosol. Geranylgeranyltranstransferase (EC 2.5.1.81), encoded by 525310.3.peg.2671.
- Isopentenyl diphosphate + All-trans-Pentaprenyl diphosphate => Diphosphate + All-trans-Hexaprenyl diphosphate + Proton in the cytosol. Trans-pentaprenyltranstransferase (EC 2.5.1.-), encoded by 525310.3.peg.2671.

Peptidoglycan biosynthesis
- ATP-energy + Ammonium + Undecaprenyl-diphospho-N-acetylmuramoyl-(N-acetylglucosamine)-L-ala-D-glu-meso-2,6-diaminopimeloyl-D-ala-D-ala => ADP + Proton + Hydrogenphosphate + Undecaprenyl-diphospho-N-acetylmuramoyl-(N-acetylglucosamine)-L-alanyl-D-glutaminyl-meso-2,6-diaminopimeloyl-D-alanyl-D-alanine in the cytosol. Glutamine synthetase (uaagmda) (EC 6.3.1.2), encoded by 525310.3.peg.2369 or 525310.3.peg.778.
- N-Acetyl-D-muramoyl-L-alanine + Water => N-Acetyl-D-muramoate + L-alanine in the cytosol. N-acetylmuramoyl-L-alanine amidase (EC 3.5.1.28), encoded by 525310.3.peg.610.

Alternate Carbon and Nitrogen source, Dipeptide Metabolism
- Glycylphenylalanine + Water <=> Glycine + L-phenylalanine in the cytosol. Hydrolysis of Glycylphenylalanine (EC 3.4.11.2, 3.4.13), encoded by 525310.3.peg.1496 or 525310.3.peg.23.

Valine, leucine and isoleucine degradation
- (2S,3S)-3-hydroxy-2-methylbutanoyl-CoA(4-) + Nicotinamide adenine dinucleotide <=> 2-methylacetoacetyl-CoA(4-) + Proton + Nicotinamide adenine dinucleotide - reduced in the cytosol. 3-hydroxyacyl-CoA dehydrogenase (2-Methylacetoacetyl-CoA) (EC 1.1.1.178, 1.1.1.35), encoded by 525310.3.peg.1113.
- 2-methylacetoacetyl-CoA(4-) + Coenzyme A => Acetyl-CoA + Propionyl-CoA in the cytosol. 2-Methylacetyl-CoA thiolase (EC 2.3.1.16, 2.3.1.9), encoded by 525310.3.peg.2.

Nucleotides and nucleic acids
- DTTP + Nicotinamide adenine dinucleotide => DTDP + Proton + Nicotinamide adenine dinucleotide phosphate in the cytosol. NAD kinase (dTTP) (EC 2.7.1.23), encoded by 525310.3.peg.2739.

CoA Biosynthesis
- D-4-Phosphopantothenate + ATP-energy + L-cysteine => N-((R)-4-Phosphopantothenoyl)-L-cysteine + AMP + Proton + Diphosphate in the cytosol. Phosphopantothenate-Cysteine Ligase (EC 6.3.2, 6.3.2.5), encoded by 525310.3.peg.2346.

Cofactor and Prosthetic Group Metabolism
- Hydrogen peroxide + Reduced thioredoxin => 2 Water + Oxidized thioredoxin in the cytosol. Hydrogen peroxide reductase (thioredoxin) (EC 1.11.1.15, 1.11.1.16), encoded by 525310.3.peg.2082 or 525310.3.peg.405.

Thiamine metabolism
- ATP-energy + Thiamin => AMP + Proton + Thiamine diphosphate in the cytosol. Thiamin Pyrophosphokinase (Ec 2.7.6.2), encoded by 525310.3.peg.2338.
- Water + Thiamin => 4-Amino-5-hydroxymethyl-2-methylpyrimidine + 4-Methyl-5-(2-hydroxyethyl)-thiazole + Proton in the cytosol. Thiaminase (EC 3.5.99.2), encoded by 525310.3.peg.2265 or 525310.3.peg.328 or 525310.3.peg.354 or 525310.3.peg.633.

Sulfur metabolism
- Proton + Nicotinamide adenine dinucleotide phosphate - reduced + Oxidized thioredoxin <=> Nicotinamide adenine dinucleotide phosphate + Reduced thioredoxin in the cytosol. Thioredoxin reductase (EC 1.8.1.9), encoded by 525310.3.peg.1236 or 525310.3.peg.2523 or 525310.3.peg.394.
- 3 Proton + Sulfite + AMP + Flavin adenine dinucleotide oxidized <=> Flavin adenine dinucleotide reduced + 5-adenylyl sulfate(2-) in the cytosol. AMP,sulfite:(FAD) oxidoreductase, encoded by 525310.3.peg.1228 and 525310.3.peg.1229.

Nicotinate and nicotinamide metabolism
- Proton + Nicotinate + 5-Phospho-alpha-D-ribose 1-diphosphate => Nicotinate-D-ribonucleotide + Diphosphate in the cytosol. NAPRTase (EC 2.4.2.11), encoded by 525310.3.peg.2616 or 525310.3.peg.842.

Purine catabolism
- 5-amino-1-(5-phospho-D-ribosyl)imidazole-4-carboxylate + Proton => 5-amino-1-(5-phospho-D-ribosyl)imidazole + Carbon dioxide in the cytosol. 5aizc decarboxylase, encoded by 525310.3.peg.1834 or (525310.3.peg.220 and 525310.3.peg.221).
- Water + Ureidoglycine <=> Ammonium + (S)-Ureidoglycolate in the cytosol. Ureidoglycine aminohydrolase, encoded by 525310.3.peg.1348.

Methane metabolism
- Formaldehyde + D-ribulose 5-phosphate(2-) <=> D-arabino-6-Phospho-hex-3-ulose in the cytosol. D-arabino-3-Hexulose 6-phosphate formaldehyde-lyase, encoded by 525310.3.peg.802.
- D-arabino-6-Phospho-hex-3-ulose <=> D-Fructose 6-phosphate in the cytosol. 6-phospho-3-hexuloisomerase, encoded by 525310.3.peg.803.

UREA CYCLE
- N(2)-acetyl-L-ornithine + Water <=> Acetate + L-Ornithine in the cytosol. Acetylornithine deacetylase, reversible, encoded by 525310.3.1643_14.peg or 525310.3.1758_8.peg.

Phosphonate and phosphinate metabolism
- Pyruvate + 2-Aminoethylphosphonate => L-alanine + Phosphonoacetaldehyde + Proton in the cytosol. 2 aminoethylphosphonate pyruvate transaminase, encoded by 525310.3.peg.771.

Nitrogen metabolism
- Allantoin + Water => Allantoate + Proton in the cytosol. Allantoinase (EC 3.5.2.5), encoded by 525310.3.peg.1195.
- Allantoate + 2 Proton + Water => Carbon dioxide + Ammonium + Ureidoglycine in the cytosol. Allantoate amidinohydrolase decarboxylating, encoded by 525310.3.peg.1348.

Phenylalanine metabolism
- L-Arogenate + Oxaloacetate <=> L-aspartate + Prephenate in the cytosol. L-arogenate:2-oxoglutarate aminotransferase, encoded by 525310.3.107_18.peg or 525310.3.1273_21.peg or 525310.3.1288_21.peg or 525310.3.173_21.peg or 525310.3.1732_20.peg or 525310.3.2222_21.peg or 525310.3.2778_17_20.peg or 525310.3.2778_17_20.peg or 525310.3.675_21.peg.

Inositol phosphate metabolism
- Water + 1D-myo-inositol 3-phosphate(2-) => Myo-inositol + Hydrogenphosphate in the cytosol. Myo-Inositol 3-Phosphatase (EC 3.1.3.25), encoded by 525310.3.peg.2801.
- Water + 1D-myo-inositol 4-phosphate(2-) => Myo-inositol + Hydrogenphosphate in the cytosol. Myo-Inositol 4-Phosphatase (EC 3.1.3.25), encoded by 525310.3.peg.2801.

aminophosphonate metabolism
- Water + Phosphonoacetaldehyde => Acetaldehyde + Hydrogenphosphate in the cytosol. Phosphonoacetaldehyde hydrolase, encoded by 525310.3.peg.766.

LIPOATE METABOLISM
- ATP-energy + Lipoate <=> Lipoyl-Adenosine-5-Monophosphate + Diphosphate in the cytosol. RE1944 (EC 2.7.7.63, 6.3.1.20), encoded by 525310.3.peg.110 or 525310.3.peg.122 or (525310.3.peg.1374 and 525310.3.peg.2693) or 525310.3.peg.1459 or 525310.3.peg.1618 or 525310.3.peg.302 or 525310.3.peg.319.

Carbohydrate Metabolism
- (S)-2-Acetolactate + Proton => (R)-Acetoin + Carbon dioxide in the cytosol. Acetolactate decarboxylase (EC 4.1.1.5), encoded by 525310.3.peg.1259.

Aromatic Compounds Degradation, B Ketoadipate pathway
- Cis,cis-muconate + Proton <=> Muconolactone in the cytosol. Muconate cycloisomerase (EC 5.5.1.1), encoded by 525310.3.peg.2447 or 525310.3.peg.774.
- 5-Oxo-4,5-dihydrofuran-2-acetate + Water => 3-Oxoadipate + Proton in the cytosol. 3-oxoadipate enol-lactone hydrolase (EC 3.1.1.24), encoded by 525310.3.peg.459.

Alanine, aspartate and glutamate metabolism
- Pyruvate + L-serine <=> L-alanine + 3-hydroxypyruvate in the cytosol. Serine-pyruvate aminotransferase (EC 2.6.1.51), encoded by 525310.3.peg.1652.

Glycine, serine and threonine metabolism
- Betaine aldehyde + Water + Nicotinamide adenine dinucleotide => Glycine betaine + 2 Proton + Nicotinamide adenine dinucleotide - reduced in the cytosol. Betaine-aldehyde dehydrogenase (EC 1.2.1.8), encoded by 525310.3.peg.2444.

Alternate Carbon and Nitrogen source, Amines and Polyamines Metabolism
- Betaine aldehyde + Water + Nicotinamide adenine dinucleotide phosphate => Glycine betaine + 2 Proton + Nicotinamide adenine dinucleotide phosphate - reduced in the cytosol. Betaine-aldehyde dehydrogenase (EC 1.2.1.8), encoded by 525310.3.peg.2444.

Tryptophan metabolism
- 2-Oxoglutarate + L-tryptophan <=> L-glutamate + Indolepyruvate in the cytosol. Tryptophan transaminase (EC 2.6.1.27), encoded by 525310.3.peg.1732 or 525310.3.peg.2778.

Heparan sulfate degradation
- Water + Lactulose => D-Fructose + D-Galactose in the cytosol. B-galactosidase (Lactulose), encoded by 525310.3.465_16.peg or 525310.3.899_13.peg or 525310.3.900_14.peg.